AGORA 1.03 Leuconostoc gelidum JB7: Vitamin B6 metabolism
Organism: Leuconostoc gelidum JB7
7 reactions and 10 genes.

reaction | equation | compartment | EC | gene rule | PMID
E4PD: Erythrose 4-phosphate dehydrogenase | D-Erythrose 4-phosphate + H2O + NAD+ ⇌ 4-Phospho-D-erythronate + 2 H+ + NADH | cytosol | 1.2.1.72 | 1229756.3.peg.1507 | -
PERD: Erythronate 4-phosphate (4per) dehydrogenase | 4-Phospho-D-erythronate + NAD+ ⇌ H+ + NADH + 2-Oxo-3-hydroxy-4-phosphobutanoate | cytosol | 1.1.1.290 | 1229756.3.peg.1245 or 1229756.3.peg.1364 or 1229756.3.peg.1453 or 1229756.3.peg.64 or 1229756.3.peg.845 | -
OHPBAT: O-Phospho-4-hydroxy-L-threonine:2-oxoglutarate aminotransferase | L-glutamate(1-) + 2-Oxo-3-hydroxy-4-phosphobutanoate ⇌ 2-Oxoglutarate + O-Phospho-4-hydroxy-L-threonine | cytosol | 2.6.1.52 | 1229756.3.peg.1246 | -
4HTHRS: 4-Hydroxy-L-threonine synthase | H2O + O-Phospho-4-hydroxy-L-threonine → 4-Hydroxy-L-threonine + phosphate | cytosol | 4.2.3, 4.2.3.1 | g.25724.CDS.1445 | -
PYDAMK: Pyridoxamine Kinase | ATP + Pyridoxamine → ADP + H+ + Pyridoxamine 5-phosphate | cytosol | 2.7.1.35 | g.25724.CDS.1185 | -
PYDXK: Pyridoxal Kinase | ATP + Pyridoxal → ADP + H+ + Pyridoxal 5-phosphate | cytosol | 2.7.1.35 | 1229756.3.peg.903 | -
PYDXNK: Pyridoxine Kinase | ATP + Pyridoxine → ADP + H+ + Pyridoxine 5-phosphate | cytosol | 2.7.1.35 | g.25724.CDS.1185 | -

Genes: g.25724.CDS.1445, 1229756.3.peg.1507, 1229756.3.peg.1246, 1229756.3.peg.1245, 1229756.3.peg.1364, 1229756.3.peg.1453, 1229756.3.peg.64, 1229756.3.peg.845, g.25724.CDS.1185, 1229756.3.peg.903